One subsystem of C_beijerinckii_791 (DriesClose/Validation-PaRMMoSaHN), a genome-scale metabolic model of an organism or community that the file does not name: 5 reactions and 1 gene.

- H2O + Ethylene oxide → 1,2-Ethanediol in the cytosol. ethylene oxide hydrolase (EC 3.3.2.10), encoded by HFBJIN_19715. KEGG R05842; MetaNetX MNXR109878.
- H2O + 14,15-EET ⇌ 14,15-DHET in the cytosol. 14,15-EET hydrolase (EC 3.3.2.10), encoded by HFBJIN_19715. KEGG R07108; MetaNetX MNXR110816.
- H2O + 11,12-EET ⇌ 11,12-DHET in the cytosol. 11,12-EET hydrolase (EC 3.3.2.10), encoded by HFBJIN_19715. KEGG R07109; MetaNetX MNXR110817.
- H2O + 8,9-EET ⇌ 8,9-DHET in the cytosol. 8,9-EET hydrolase (EC 3.3.2.10), encoded by HFBJIN_19715. KEGG R07110; MetaNetX MNXR110818.
- H2O + 5,6-EET ⇌ 5,6-DHET in the cytosol. 5,6-EET hydrolase (EC 3.3.2.10), encoded by HFBJIN_19715. KEGG R07111; MetaNetX MNXR110819.

Subsystem: maresin biosynthesis